Path2Models BMID000000140655: Linoleic acid metabolism
Organism: Synechococcus sp. (strain CC9311)
1 reaction and 1 gene.
The model assigns no subsystems; reactions are grouped by the KEGG pathway of their KEGG reaction, so a group may be only a fragment of its pathway. Arrows are two-way because the pipeline did not curate directions.

1. Linoleoyl-CoA,hydrogen-donor:oxygen oxidoreductase (MNXR60361_i), EC 1.14.19.-, 1.14.19.3
   2 H2O + gamma-linolenate + an oxidized electron acceptor <=> AH2 + linoleate + dioxygen  (intracellular)
   Genes: MetaCyc_GIVP_396_MONOMER